AGORA2 Salmonella enterica subsp enterica serovar Stanley str 06 0538: Vitamin B2 metabolism
Organism: Salmonella enterica subsp enterica serovar Stanley str 06 0538
15 reactions and 18 genes.

reaction | equation | compartment | EC | gene rule | PMID
3,4-Dihydroxy-2-butanone-4-phosphate synthase | D-ribulose 5-phosphate(2-) => 3,4-dihydroxy-2-butanone 4-phosphate + Formate + H+ | cytosol | 4.1.99.12 | 1328332.3.3183_6.peg | -
riboflavin synthase | 4-(1-D-Ribitylamino)-5-aminouracil + 3,4-dihydroxy-2-butanone 4-phosphate => 6,7-Dimethyl-8-(1-D-ribityl)lumazine + 2 H2O + phosphate | cytosol | 2.5.1.9 | 1328332.3.500_8.peg | -
riboflavin synthase | 2 6,7-Dimethyl-8-(1-D-ribityl)lumazine => 4-(1-D-Ribitylamino)-5-aminouracil + Riboflavin | cytosol | 2.5.1.9 | 1328332.3.1857_10.peg | -
CTP:riboflavin 5-phosphotransferase | CTP + Riboflavin <=> CDP + FMN + H+ | cytosol | - | WP_000706464.1 | -
Acid Phosphatase (FMN) | FMN + H2O => phosphate + Riboflavin | cytosol | 3.1.3.2 | WP_000985570.1 or WP_000217910.1 | -
Riboflavin Kinase | ATP + Riboflavin => ADP + FMN + H+ | cytosol | 2.7.1.26 | 1328332.3.4615_19_17.peg | -
FMN Adenylyltransferase | ATP + FMN + H+ => FAD + Diphosphate | cytosol | 2.7.7.2 | 1328332.3.4615_19_17.peg | -
diaminohydroxyphosphoribosylaminopryrimidine deaminase (25drapp) | 2,5-Diamino-6-(ribosylamino)-4-(3H)-pyrimidinone 5-phosphate + H2O + H+ => 5-Amino-6-(5-phosphoribosylamino)uracil + Ammonium | cytosol | 3.5.4.26 | 1328332.3.499_2_5.peg | -
5-amino-6-(5-phosphoribosylamino)uracil reductase | 5-Amino-6-(5-phosphoribosylamino)uracil + H+ + NADPH => 5-Amino-6-(5-phosphoribitylamino)uracil + NADP+ | cytosol | 1.1.1.193 | 1328332.3.499_2_5.peg | -
pyrimidine phosphatase | 5-Amino-6-(5-phosphoribitylamino)uracil + H2O => 4-(1-D-Ribitylamino)-5-aminouracil + phosphate | cytosol | 3.1.3.- | WP_000830106.1 | -
Ferroxidase | 4 Fe2+ + 4 H+ + O2 => 4 Fe3+ + 2 H2O | cytosol | 1.16.3.1 | L096_RS0118860 | -
GTP cyclohydrolase II | GTP + 3 H2O => 2,5-Diamino-6-hydroxy-4-(5-phosphoribosylamino)-pyrimidine + Formate + 2 H+ + Diphosphate | cytosol | 3.5.4.25 | 1328332.3.2162.peg | -
diaminohydroxyphosphoribosylaminopyrimidine deaminase | 2,5-Diamino-6-hydroxy-4-(5-phosphoribosylamino)-pyrimidine + H2O + H+ => 5-Amino-6-(5-phosphoribosylamino)uracil + Ammonium | cytosol | 3.5.4.26 | L096_RS0102440 and L096_RS0102440 | -
GTP diphosphokinase | ATP + GTP => AMP + Guanosine 3-diphosphate 5-triphosphate + H+ | cytosol | 2.7.6.5 | L096_RS0117020 or L096_RS0113675 | -
5-Nucleotidase (dTMP) | H2O + NMN => phosphate + N-Ribosylnicotinamide | cytosol | 3.1.3.35, 3.1.3.5, 3.1.3.89 | (L096_RS0100305 or L096_RS0106970 or L096_RS0122800) or L096_RS0103045 | -